One subsystem of AGORA2 Escherichia coli KTE234, a genome-scale metabolic model of Escherichia coli KTE234, version 2.01: 34 reactions and 72 genes.

- (3S)-citramalyl-CoA(5-) ⇌ H2O + itaconyl-CoA(5-) in the cytosol. L-Citramalyl-CoA hydro-lyase, encoded by A193_RS01080.
- Aminoacetaldehyde + H2O + NAD+ ⇌ Glycine + 2 H+ + NADH in the cytosol. aldehyde dehydrogenase (aminoacetaldehyde, nad[c]) (EC 1.2.1.3), encoded by WP_001075690.1 or WP_000153502.1 or WP_000115945.1 or WP_001065570.1 or WP_000183978.1 or WP_071593895.1.
- (R)-Acetoin ⇌ (S)-Acetoin in the cytosol. (R)-Acetoin racemase, encoded by WP_000816280.1 or A193_RS02780.
- CO2 + NADH + Succinyl-CoA → 2-Oxoglutarate + CoA + NAD+ in the cytosol. 2-Oxogluterate synthase (EC 1.2.4.2, 1.8.1.4, 2.3.1.61), encoded by A193_RS16530 or A193_RS16525.
- D-Glyceraldehyde + H+ + NADH ⇌ Glycerol + NAD+ in the cytosol. alcohol dehydrogenase (glycerol) (EC 1.1.1.1), encoded by A193_RS13760 or A193_RS18260 or WP_071593905.1 or WP_001058802.1 or WP_000855625.1 or A193_RS20100 or A193_RS01610.
- H2O + (S)-lactaldehyde + NAD+ → 2 H+ + L-lactate + NADH in the cytosol. Lactaldehyde Dehydrogenase (EC 1.2.1.22), encoded by A193_RS01615 or A193_RS13005.
- L-lactate → Acetaldehyde + Formate in the cytosol. S lactate acetaldehyde lyase formate forming, encoded by A193_RS19765.
- Acetaldehyde + CoA + NAD+ ⇌ Acetyl-CoA + H+ + NADH in the cytosol. acetaldehyde dehydrogenase (acetylating) (EC 1.2.1.10), encoded by A193_RS13760 or A193_RS07580 or WP_000044263.1 or WP_000044314.1.
- Acetyl-CoA + Carboxybiotin-carboxyl-carrier protein → Holocarboxylase (biotin covalent bound to Lys residue of apoC) + Malonyl-CoA in the cytosol. Acetyl-CoA:carbon-dioxide ligase (ADP-forming) (EC 6.4.1.2), encoded by A193_RS18785 and A193_RS08420.
- Acetyl-CoA + CO2 + Reduced ferredoxin ⇌ CoA + Oxidized ferredoxin + H+ + Pyruvate in the cytosol. Pyruvate-flavodoxin oxidoreductase (EC 1.2.7.-) (EC 1.2.7.1), encoded by A193_RS13170.
- 2-Oxobutanoate + H+ + Pyruvate → (S)-2-Aceto-2-hydroxybutanoate + CO2 in the cytosol. 2-aceto-2-hydroxybutanoate synthase (EC 2.2.1.6), encoded by WP_000168461.1.
- Propanal + Pyruvate ⇌ 4-Hydroxy-2-oxohexanoate in the cytosol. 4-hydroxy-2-oxohexanoate pyruvate-lyase (propanal-forming), encoded by A193_RS18130 or WP_001013499.1 or A193_RS18360 or WP_001013515.1.
- D-lactate + NAD+ ⇌ H+ + NADH + Pyruvate in the cytosol. D-Lactate Dehydrogenase (EC 1.1.1.28), encoded by (A193_RS09305 or A193_RS13155 or WP_001549406.1) or (WP_001549406.1 or A193_RS13155 or A193_RS09305).
- CoA + Pyruvate → Acetyl-CoA + Formate in the cytosol. pyruvate formate lyase (EC 2.3.1.54), encoded by (A193_RS21885 or A193_RS25515 or A193_RS15740) or (A193_RS15350 or A193_RS21875 or A193_RS15735).
- Acetyl-CoA + phosphate ⇌ Acetyl phosphate + CoA in the cytosol. phosphotransacetylase (EC 2.3.1.8), encoded by WP_000086718.1 or A193_RS08515.
- Acetate + ATP ⇌ Acetyl phosphate + ADP in the cytosol. acetate kinase (EC 2.7.2.1), encoded by WP_000095707.1 or A193_RS08520.
- Acetyl phosphate + H2O → Acetate + H+ + phosphate in the cytosol. acylphosphatase (2) (EC 3.6.1.7), encoded by A193_RS15035.
- Acetate + Diphosphate → Acetyl phosphate + phosphate in the cytosol. Pyrophosphate:acetate phosphotransferase, encoded by WP_000037998.1 or WP_000661619.1 or WP_001549941.1 or A193_RS17360 or A193_RS18270 or A193_RS00070 or WP_000855382.1.
- Formate + H+ → CO2 + Hydrogen in the cytosol. Formate-hydrogen lyase (EC 1.2.1.2, 1.12.1.2), no gene assigned.
- H2O + Pyruvate + Ubiquinone-8 → Acetate + CO2 + Ubiquinol-8 in the cytosol. pyruvate oxidase (EC 1.2.2.2), encoded by A193_RS15500.
- H+ + O2 + phosphate + Pyruvate → Acetyl phosphate + CO2 + Hydrogen peroxide in the cytosol. pyruvate oxidase (EC 1.2.3.3), encoded by WP_000815362.1.
- 2 Ferricytochrome c + L-lactate → 2 Ferrocytochrome C + 2 H+ + Pyruvate in the cytosol. L-Lactate dehydrogenase, irreversible, encoded by A193_RS01510.
- L-lactate + Ubiquinone-8 → Pyruvate + Ubiquinol-8 in the cytosol. L-Lactate dehydrogenase (ubiquinone) (EC 1.1.2.3), encoded by A193_RS01510.
- L-lactate + Menaquinone 8 → Menaquinol 8 + Pyruvate in the cytosol. L-Lactate dehydrogenase (menaquinone) (EC 1.1.2.3), encoded by A193_RS01510.
- glycolaldehyde + H+ + NADH ⇌ 1,2-Ethanediol + NAD+ in the cytosol. Lactaldehyde reductase (glycolaldehyde), encoded by A193_RS05645 or WP_000013603.1.
- L-malate + NADP+ → CO2 + NADPH + Pyruvate in the cytosol. Malic Enzyme (NADP) (EC 1.1.1.40), encoded by A193_RS07540.
- glycerone + Phosphoenolpyruvate → Dihydroxyacetone phosphate + Pyruvate in the cytosol. Dihydroxyacetone phosphotransferase (EC 2.7.1.121), encoded by A193_RS13990 or A193_RS13990 or A193_RS13990 or A193_RS13985 or A193_RS13990 or A193_RS13980.
- Dihydroxyacetone phosphate → methylglyoxal + phosphate in the cytosol. Methylglyoxal Synthase (EC 4.2.3.3), encoded by WP_000424181.1 or A193_RS15060.
- Reduced glutathione + methylglyoxal → (R)-S-lactoylglutathionate(1-) in the cytosol. Lactoylglutathione Lyase (EC 4.4.1.5), encoded by A193_RS11780 or WP_001237796.1.
- H2O + (R)-S-lactoylglutathionate(1-) → Reduced glutathione + H+ + D-lactate in the cytosol. Hydroxyacylglutathione Hydrolase (EC 3.1.2.6), encoded by WP_001052721.1 or A193_RS18670.
- 2 Ferricytochrome c + D-lactate → 2 Ferrocytochrome C + 2 H+ + Pyruvate in the cytosol. D-Lactate dehydrogenase irreversible (EC 1.1.2.4, 1.1.2.5), encoded by A193_RS13155 or A193_RS09305 or WP_001549406.1.
- D-lactate + Ubiquinone-8 → Pyruvate + Ubiquinol-8 in the cytosol. D-lactate dehydrogenase (EC 1.1.2.4), encoded by WP_001549406.1 or A193_RS09305 or A193_RS13155.
- CO2 + H2O + Phosphoenolpyruvate → H+ + Oxaloacetate + phosphate in the cytosol. phosphoenolpyruvate carboxylase (EC 4.1.1.31), encoded by WP_001005586.1 or A193_RS21855.
- Oxaloacetate + Diphosphate → CO2 + Phosphoenolpyruvate + phosphate in the cytosol. Pyrophosphate:oxaloacetate carboxy-lyase (transphosphorylating), encoded by WP_000122080.1 or A193_RS05055.

Subsystem: Pyruvate metabolism